Pathway: Pantothenate and CoA biosynthesis - Burkholderia vietnamiensis LMG 10929
KEGG pathway bve00770
Organism: Burkholderia vietnamiensis LMG 10929 (Prokaryotes > Bacteria > Betaproteobacteria > Burkholderia)
Derived from the reference map by orthology, which does not show that the pathway is active here.
Class: Metabolism > Metabolism of cofactors and vitamins

## Pantothenate biosynthesis, valine/L-aspartate => pantothenate (module M00119, complete in this genome)
1. L-Valine <=> 3-Methyl-2-oxobutanoic acid. L-Valine + 2-Oxoglutarate <=> 3-Methyl-2-oxobutanoic acid + L-Glutamate (R01214, EC 2.6.1.42). Catalysed by branched-chain amino acid aminotransferase: ilvE (AK36_1277).
2. 3-Methyl-2-oxobutanoic acid => 2-Dehydropantoate. 5,10-Methylenetetrahydrofolate + 3-Methyl-2-oxobutanoic acid + H2O <=> Tetrahydrofolate + 2-Dehydropantoate (R01226, EC 2.1.2.11). Catalysed by 3-methyl-2-oxobutanoate hydroxymethyltransferase: panB (AK36_89).
3. 2-Dehydropantoate <=> (R)-Pantoate. (R)-Pantoate + NADP+ <=> 2-Dehydropantoate + NADPH + H+ (R02472, EC 1.1.1.169). Catalysed by 2-dehydropantoate 2-reductase: AK36_1954, AK36_3571, AK36_4161, AK36_5403.
4. New starting compound: L-Aspartate => beta-Alanine. L-Aspartate <=> beta-Alanine + CO2 (R00489, EC 4.1.1.11). Catalysed by aspartate 1-decarboxylase: panD (AK36_1465).
5. (R)-Pantoate + beta-Alanine => Pantothenate. ATP + (R)-Pantoate + beta-Alanine <=> AMP + Diphosphate + Pantothenate (R02473, EC 6.3.2.1). Catalysed by pantoate--beta-alanine ligase: panC (AK36_1466).

## Coenzyme A biosynthesis, pantothenate => CoA (module M00120, complete in this genome)
1. Pantothenate => D-4'-Phosphopantothenate. ATP + Pantothenate <=> ADP + D-4'-Phosphopantothenate (R03018, EC 2.7.1.33). Catalysed by type III pantothenate kinase: coaX (AK36_1001).
2. D-4'-Phosphopantothenate => (R)-4'-Phosphopantothenoyl-L-cysteine. CTP + D-4'-Phosphopantothenate + L-Cysteine <=> CMP + Diphosphate + (R)-4'-Phosphopantothenoyl-L-cysteine (R04231, EC 6.3.2.5). Catalysed by phosphopantothenoylcysteine decarboxylase / phosphopantothenate---cysteine ligase: coaBC (AK36_1382).
3. (R)-4'-Phosphopantothenoyl-L-cysteine => Pantetheine 4'-phosphate. (R)-4'-Phosphopantothenoyl-L-cysteine <=> Pantetheine 4'-phosphate + CO2 (R03269, EC 4.1.1.36). Catalysed by phosphopantothenoylcysteine decarboxylase / phosphopantothenate---cysteine ligase: coaBC.
4. Pantetheine 4'-phosphate <=> Dephospho-CoA. ATP + Pantetheine 4'-phosphate <=> Diphosphate + Dephospho-CoA (R03035, EC 2.7.7.3). Catalysed by pantetheine-phosphate adenylyltransferase: coaD (AK36_1091).
5. Dephospho-CoA => CoA. ATP + Dephospho-CoA <=> ADP + CoA (R00130, EC 2.7.1.24). Catalysed by dephospho-CoA kinase: coaE (AK36_255).

## Pyrimidine degradation, uracil => beta-alanine, thymine => 3-aminoisobutanoate (module M00046, complete in this genome)
1. Uracil <=> 5,6-Dihydrouracil. 5,6-Dihydrouracil + NAD+ <=> Uracil + NADH + H+ (R00977, EC 1.3.1.1). Catalysed by dihydropyrimidine dehydrogenase (NAD+) subunit PreT: AK36_5009; dihydropyrimidine dehydrogenase (NAD+) subunit PreA: AK36_5010.
2. 5,6-Dihydrouracil => 3-Ureidopropionate. 5,6-Dihydrouracil + H2O <=> 3-Ureidopropionate (R02269, EC 3.5.2.2). Catalysed by dihydropyrimidinase: hydA (AK36_5012).
3. 3-Ureidopropionate => beta-Alanine. 3-Ureidopropionate + H2O <=> beta-Alanine + CO2 + Ammonia (R00905, EC 3.5.1.6). Catalysed by beta-ureidopropionase / N-carbamoyl-L-amino-acid hydrolase: AK36_2693, AK36_5008, AK36_6017.
4. New starting compound: Thymine => (R)-5,6-Dihydrothymine. (R)-5,6-Dihydrothymine + NAD+ <=> Thymine + NADH + H+ (R11026, EC 1.3.1.1). Catalysed by dihydropyrimidine dehydrogenase (NAD+) subunit PreT: AK36_5009; dihydropyrimidine dehydrogenase (NAD+) subunit PreA: AK36_5010.
5. (R)-5,6-Dihydrothymine => (R)-3-Ureidoisobutyrate. (R)-5,6-Dihydrothymine + H2O <=> (R)-3-Ureidoisobutyrate (R03055, EC 3.5.2.2). Catalysed by dihydropyrimidinase: hydA.
6. (R)-3-Ureidoisobutyrate => (R)-3-Amino-2-methylpropanoate. (R)-3-Ureidoisobutyrate + H2O <=> (R)-3-Amino-2-methylpropanoate + CO2 + Ammonia (R04666, EC 3.5.1.6). Catalysed by beta-ureidopropionase / N-carbamoyl-L-amino-acid hydrolase: AK36_2693, AK36_5008, AK36_6017.

## Further reactions
* 3-Aminopropanal => beta-Alanine. 3-Aminopropanal + NAD+ + H2O <=> beta-Alanine + NADH + H+ (R00904, EC 1.2.1.3). Catalysed by aldehyde dehydrogenase (NAD+): AK36_1488, AK36_2171, AK36_5844, AK36_6024.
* CoA + Apo-[acyl-carrier protein] => Acyl-carrier protein + Adenosine 3',5'-bisphosphate. CoA + Apo-[acyl-carrier protein] <=> Adenosine 3',5'-bisphosphate + Acyl-carrier protein (R01625, EC 2.7.8.7, 2.7.8.-). Catalysed by holo-[acyl-carrier protein] synthase: acpS (AK36_2798); 4'-phosphopantetheinyl transferase: AK36_1717.
* Pyruvate => (S)-2-Acetolactate. (S)-2-Acetolactate + CO2 <=> 2 Pyruvate (R00226, EC 2.2.1.6). Catalysed by acetolactate synthase I/II/III large subunit: ilvB (AK36_1617), AK36_4526, AK36_5074, AK36_624; acetolactate synthase I/III small subunit: ilvN (AK36_1618).
* (S)-2-Acetolactate => (R)-2,3-Dihydroxy-3-methylbutanoate. (R)-2,3-Dihydroxy-3-methylbutanoate + NADP+ <=> (S)-2-Acetolactate + NADPH + H+ (R04439, EC 1.1.1.86). Catalysed by ketol-acid reductoisomerase: ilvC (AK36_1619).
* (R)-2,3-Dihydroxy-3-methylbutanoate => 3-Methyl-2-oxobutanoic acid. (R)-2,3-Dihydroxy-3-methylbutanoate <=> 3-Methyl-2-oxobutanoic acid + H2O (R04441, EC 4.2.1.9). Catalysed by dihydroxy-acid dehydratase: ilvD (AK36_4221).
* Pantetheine => Pantetheine 4'-phosphate. ATP + Pantetheine <=> ADP + Pantetheine 4'-phosphate (R02971, EC 2.7.1.33). Catalysed by type III pantothenate kinase: coaX.
* N-((R)-Pantothenoyl)-L-cysteine => (R)-4'-Phosphopantothenoyl-L-cysteine. ATP + N-((R)-Pantothenoyl)-L-cysteine <=> ADP + (R)-4'-Phosphopantothenoyl-L-cysteine (R04391, EC 2.7.1.33). Catalysed by type III pantothenate kinase: coaX.

## Modules complete in this genome
* Valine/isoleucine biosynthesis, pyruvate => valine / 2-oxobutanoate => isoleucine (M00019)
* Pyrimidine degradation, uracil => beta-alanine, thymine => 3-aminoisobutanoate (M00046)
* Pantothenate biosynthesis, valine/L-aspartate => pantothenate (M00119)
* Coenzyme A biosynthesis, pantothenate => CoA (M00120)
